# Metabolic pathways - Chryseobacterium capnotolerans (part 2 of 6)
KEGG pathway ccao01100
Organism: Chryseobacterium capnotolerans (Prokaryotes > Bacteria > Bacteroidota > Chryseobacterium)
The steps and any description are KEGG's general ones. This genome's genes are matched to them by orthology.

## Tryptophan biosynthesis, chorismate => tryptophan (module M00023, complete in this genome)
1. Chorismate <=> Anthranilate. Chorismate + Ammonia <=> Anthranilate + Pyruvate + H2O (R00985, EC 4.1.3.27). Catalysed by anthranilate synthase component I: H5J24_13855; anthranilate synthase component II: H5J24_13860. Alternatively: Chorismate + L-Glutamine <=> Anthranilate + Pyruvate + L-Glutamate (R00986, EC 4.1.3.27). Catalysed by anthranilate synthase component I: H5J24_13855; anthranilate synthase component II: H5J24_13860.
2. Anthranilate <=> N-(5-Phospho-D-ribosyl)anthranilate. N-(5-Phospho-D-ribosyl)anthranilate + Diphosphate <=> Anthranilate + 5-Phospho-alpha-D-ribose 1-diphosphate (R01073, EC 2.4.2.18). Catalysed by anthranilate phosphoribosyltransferase: trpD (H5J24_13865).
3. N-(5-Phospho-D-ribosyl)anthranilate <=> 1-(2-Carboxyphenylamino)-1-deoxy-D-ribulose 5-phosphate (R03509, EC 5.3.1.24). Catalysed by phosphoribosylanthranilate isomerase: H5J24_13875.
4. 1-(2-Carboxyphenylamino)-1-deoxy-D-ribulose 5-phosphate <=> Indoleglycerol phosphate. 1-(2-Carboxyphenylamino)-1-deoxy-D-ribulose 5-phosphate <=> Indoleglycerol phosphate + CO2 + H2O (R03508, EC 4.1.1.48). Catalysed by indole-3-glycerol phosphate synthase: trpC (H5J24_13870).
5. Indoleglycerol phosphate <=> L-Tryptophan. L-Serine + Indoleglycerol phosphate <=> L-Tryptophan + D-Glyceraldehyde 3-phosphate + H2O (R02722, EC 4.2.1.20). Catalysed by tryptophan synthase alpha chain: H5J24_13895; tryptophan synthase beta chain: trpB (H5J24_13890).

## Glyoxylate cycle (module M00012, complete in this genome)
1. Acetyl-CoA + Oxaloacetate <=> Citrate. Reaction R00351 (H5J24_20020, prpC), as in step 1 of module M00009.
2. Citrate <=> cis-Aconitate. Reaction R01325 (H5J24_24240, H5J24_24235), as in step 2 of module M00009.
3. cis-Aconitate <=> Isocitrate. Reaction R01900 (H5J24_24240, H5J24_24235), as in step 2 of module M00009.
4. Isocitrate <=> Glyoxylate. Isocitrate <=> Succinate + Glyoxylate (R00479, EC 4.1.3.1). Catalysed by isocitrate/methylisocitrate lyase: aceA.
5. Acetyl-CoA + Glyoxylate <=> (S)-Malate. (S)-Malate + CoA <=> Acetyl-CoA + H2O + Glyoxylate (R00472, EC 2.3.3.9). Catalysed by malate synthase: aceB (H5J24_02605).
6. (S)-Malate <=> Oxaloacetate. Reaction R00342 (H5J24_03865), as in step 10 of module M00009.

## Lycopene biosynthesis, geranylgeranyl-PP => lycopene (module M00097, complete in this genome)
1. Geranylgeranyl diphosphate <=> Prephytoene diphosphate. 2 Geranylgeranyl diphosphate <=> Diphosphate + Prephytoene diphosphate (R02065, EC 2.5.1.32). Catalysed by 15-cis-phytoene synthase: H5J24_07345.
2. Prephytoene diphosphate <=> 15-cis-Phytoene. Prephytoene diphosphate <=> Diphosphate + 15-cis-Phytoene (R04218, EC 2.5.1.32). Catalysed by 15-cis-phytoene synthase: H5J24_07345.
3. 15-cis-Phytoene <=> 15,9'-dicis-Phytofluene. Reaction R09653. No gene is listed for this step.
4. 15,9'-dicis-Phytofluene <=> 9,15,9'-tricis-zeta-Carotene. Reaction R09654. No gene is listed for this step.
5. 9,15,9'-tricis-zeta-Carotene <=> 9,9'-dicis-zeta-Carotene. Reaction R09655. No gene is listed for this step.
6. 9,9'-dicis-zeta-Carotene <=> 7,9,9'-tricis-Neurosporene. Reaction R09656. No gene is listed for this step.
7. 7,9,9'-tricis-Neurosporene <=> 7,9,7',9'-tetracis-Lycopene. Reaction R09658. No gene is listed for this step.
8. 7,9,7',9'-tetracis-Lycopene <=> Lycopene. Reaction R07512. No gene is listed for this step.
9. From the product of step 2: 15-cis-Phytoene <=> all-trans-Phytofluene. 15-cis-Phytoene + Acceptor <=> all-trans-Phytofluene + Reduced acceptor (R09692, EC 1.3.99.28, 1.3.99.29, 1.3.99.31). Catalysed by phytoene desaturase: crtI (H5J24_07340).
10. all-trans-Phytofluene <=> all-trans-zeta-Carotene. all-trans-Phytofluene + Acceptor <=> all-trans-zeta-Carotene + Reduced acceptor (R04787, EC 1.3.99.28, 1.3.99.29, 1.3.99.31). Catalysed by phytoene desaturase: crtI.
11. all-trans-zeta-Carotene <=> all-trans-Neurosporene. all-trans-zeta-Carotene + Reduced acceptor + Oxygen <=> all-trans-Neurosporene + 2 H2O + Acceptor (R04798, EC 1.3.99.26, 1.3.99.28, 1.3.99.31). Catalysed by phytoene desaturase: crtI.
12. all-trans-Neurosporene <=> Lycopene. all-trans-Neurosporene + Reduced acceptor + Oxygen <=> Lycopene + Acceptor + 2 H2O (R04800, EC 1.3.99.26, 1.3.99.31). Catalysed by phytoene desaturase: crtI.

## Guanine ribonucleotide biosynthesis, IMP => GDP,GTP (module M00050, complete in this genome)
1. IMP <=> Xanthosine 5'-phosphate. IMP + NAD+ + H2O <=> Xanthosine 5'-phosphate + NADH + H+ (R01130, EC 1.1.1.205). Catalysed by IMP dehydrogenase: guaB (H5J24_00190).
2. Xanthosine 5'-phosphate <=> GMP. ATP + Xanthosine 5'-phosphate + Ammonia <=> AMP + Diphosphate + GMP (R01230, EC 6.3.5.2). Catalysed by GMP synthase (glutamine-hydrolysing): guaA (H5J24_13395). Alternatively: ATP + Xanthosine 5'-phosphate + L-Glutamine + H2O <=> AMP + Diphosphate + GMP + L-Glutamate (R01231, EC 6.3.5.2). Catalysed by GMP synthase (glutamine-hydrolysing): guaA.
3. GMP <=> GDP. ATP + GMP <=> ADP + GDP (R00332, EC 2.7.4.8). Catalysed by guanylate kinase: gmk (H5J24_02195).
4. GDP <=> GTP. ATP + GDP <=> ADP + GTP (R00330, EC 2.7.4.6). Catalysed by nucleoside-diphosphate kinase: H5J24_11565.

## Pyrimidine ribonucleotide biosynthesis, UMP => UDP/UTP,CDP/CTP (module M00052, complete in this genome)
1. UMP <=> UDP. ATP + UMP <=> ADP + UDP (R00158, EC 2.7.4.22). Catalysed by uridylate kinase: H5J24_10740.
2. UDP <=> UTP. ATP + UDP <=> ADP + UTP (R00156, EC 2.7.4.6). Catalysed by nucleoside-diphosphate kinase: H5J24_11565.
3. UTP <=> CTP. ATP + UTP + Ammonia <=> ADP + Orthophosphate + CTP (R00571, EC 6.3.4.2). Catalysed by CTP synthase: H5J24_01680. Alternatively: ATP + UTP + L-Glutamine + H2O <=> ADP + Orthophosphate + CTP + L-Glutamate (R00573, EC 6.3.4.2). Catalysed by CTP synthase: H5J24_01680.
4. CTP <=> CDP. ATP + CDP <=> ADP + CTP (R00570, EC 2.7.4.6). Catalysed by nucleoside-diphosphate kinase: H5J24_11565.

## Pantothenate biosynthesis, valine/L-aspartate => pantothenate (module M00119, complete in this genome)
1. L-Valine <=> 3-Methyl-2-oxobutanoic acid. Reaction R01214 (H5J24_11515, ilvE), as in step 5 of module M00019.
2. 3-Methyl-2-oxobutanoic acid <=> 2-Dehydropantoate. 5,10-Methylenetetrahydrofolate + 3-Methyl-2-oxobutanoic acid + H2O <=> Tetrahydrofolate + 2-Dehydropantoate (R01226, EC 2.1.2.11). Catalysed by 3-methyl-2-oxobutanoate hydroxymethyltransferase: panB (H5J24_06480), panB (H5J24_24150).
3. 2-Dehydropantoate <=> (R)-Pantoate. (R)-Pantoate + NADP+ <=> 2-Dehydropantoate + NADPH + H+ (R02472, EC 1.1.1.169). Catalysed by 2-dehydropantoate 2-reductase: H5J24_12450.
4. New starting compound: L-Aspartate <=> beta-Alanine. L-Aspartate <=> beta-Alanine + CO2 (R00489, EC 4.1.1.11). Catalysed by aspartate 1-decarboxylase: H5J24_02860.
5. (R)-Pantoate + beta-Alanine <=> Pantothenate. ATP + (R)-Pantoate + beta-Alanine <=> AMP + Diphosphate + Pantothenate (R02473, EC 6.3.2.1). Catalysed by pantoate--beta-alanine ligase: H5J24_17900.

## Coenzyme A biosynthesis, pantothenate => CoA (module M00120, complete in this genome)
1. Pantothenate <=> D-4'-Phosphopantothenate. ATP + Pantothenate <=> ADP + D-4'-Phosphopantothenate (R03018, EC 2.7.1.33). Catalysed by type III pantothenate kinase: H5J24_21600.
2. D-4'-Phosphopantothenate <=> (R)-4'-Phosphopantothenoyl-L-cysteine. CTP + D-4'-Phosphopantothenate + L-Cysteine <=> CMP + Diphosphate + (R)-4'-Phosphopantothenoyl-L-cysteine (R04231, EC 6.3.2.5). Catalysed by phosphopantothenoylcysteine decarboxylase / phosphopantothenate---cysteine ligase: coaBC (H5J24_23770).
3. (R)-4'-Phosphopantothenoyl-L-cysteine <=> Pantetheine 4'-phosphate. (R)-4'-Phosphopantothenoyl-L-cysteine <=> Pantetheine 4'-phosphate + CO2 (R03269, EC 4.1.1.36). Catalysed by phosphopantothenoylcysteine decarboxylase / phosphopantothenate---cysteine ligase: coaBC.
4. Pantetheine 4'-phosphate <=> Dephospho-CoA. ATP + Pantetheine 4'-phosphate <=> Diphosphate + Dephospho-CoA (R03035, EC 2.7.7.3). Catalysed by pantetheine-phosphate adenylyltransferase: coaD (H5J24_18890).
5. Dephospho-CoA <=> CoA. ATP + Dephospho-CoA <=> ADP + CoA (R00130, EC 2.7.1.24). Catalysed by dephospho-CoA kinase: H5J24_00825.

## Biotin biosynthesis, pimeloyl-ACP/CoA => biotin (module M00123, complete in this genome)
1. Pimeloyl-[acyl-carrier protein] <=> 8-Amino-7-oxononanoate. Pimeloyl-[acyl-carrier protein] + L-Alanine <=> 8-Amino-7-oxononanoate + Acyl-carrier protein + CO2 (R10124, EC 2.3.1.47). Catalysed by 8-amino-7-oxononanoate synthase: H5J24_09175.
2. New starting compound: Pimeloyl-CoA <=> 8-Amino-7-oxononanoate. Pimeloyl-CoA + L-Alanine <=> 8-Amino-7-oxononanoate + CoA + CO2 (R03210, EC 2.3.1.47). Catalysed by 8-amino-7-oxononanoate synthase: H5J24_09175.
3. 8-Amino-7-oxononanoate <=> 7,8-Diaminononanoate. S-Adenosyl-L-methionine + 8-Amino-7-oxononanoate <=> S-Adenosyl-4-methylthio-2-oxobutanoate + 7,8-Diaminononanoate (R03231, EC 2.6.1.62). Catalysed by adenosylmethionine---8-amino-7-oxononanoate aminotransferase: bioA (H5J24_09190).
4. 7,8-Diaminononanoate <=> Dethiobiotin. ATP + 7,8-Diaminononanoate + CO2 <=> ADP + Orthophosphate + Dethiobiotin (R03182, EC 6.3.3.3). Catalysed by dethiobiotin synthetase: bioD (H5J24_09180).
5. Dethiobiotin <=> Biotin. Dethiobiotin + Sulfur donor + 2 S-Adenosyl-L-methionine + 2 e- + 2 H+ <=> Biotin + 2 L-Methionine + 2 5'-Deoxyadenosine (R01078, EC 2.8.1.6). Catalysed by biotin synthase: bioB (H5J24_09185).

## Methionine degradation (module M00035, complete in this genome)
1. L-Methionine <=> S-Adenosyl-L-methionine. Orthophosphate + Diphosphate + S-Adenosyl-L-methionine <=> ATP + L-Methionine + H2O (R00177, EC 2.5.1.6). Catalysed by S-adenosylmethionine synthetase: H5J24_24315.
2. S-Adenosyl-L-methionine <=> S-Adenosyl-L-homocysteine. S-Adenosyl-L-methionine + DNA cytosine <=> S-Adenosyl-L-homocysteine + 5-Methylcytosine in DNA (R04858, EC 2.1.1.37). Catalysed by DNA (cytosine-5)-methyltransferase 1: H5J24_05275.
3. S-Adenosyl-L-homocysteine <=> L-Homocysteine. S-Adenosyl-L-homocysteine + H2O <=> Adenosine + L-Homocysteine (R00192, EC 3.13.2.1). Catalysed by adenosylhomocysteinase: H5J24_04800.
4. L-Serine + L-Homocysteine <=> L-Cystathionine. L-Serine + L-Homocysteine <=> L-Cystathionine + H2O (R01290, EC 4.2.1.22). Catalysed by cystathionine beta-synthase: H5J24_04270, H5J24_08950.

## Adenine ribonucleotide biosynthesis, IMP => ADP,ATP (module M00049, complete in this genome)
1. IMP <=> N6-(1,2-Dicarboxyethyl)-AMP. GTP + IMP + L-Aspartate <=> GDP + Orthophosphate + N6-(1,2-Dicarboxyethyl)-AMP (R01135, EC 6.3.4.4). Catalysed by adenylosuccinate synthase: H5J24_00715, H5J24_22900.
2. N6-(1,2-Dicarboxyethyl)-AMP <=> AMP. N6-(1,2-Dicarboxyethyl)-AMP <=> Fumarate + AMP (R01083, EC 4.3.2.2). Catalysed by adenylosuccinate lyase: H5J24_06825.
3. AMP <=> ADP. ATP + AMP <=> 2 ADP (R00127, EC 2.7.4.3). Catalysed by adenylate kinase: H5J24_16640.
4. ADP <=> ATP. ATP + NDP <=> ADP + Nucleoside triphosphate (R00331, EC 2.7.4.6). Catalysed by nucleoside-diphosphate kinase: H5J24_11565.

## Polyamine biosynthesis, arginine => agmatine => putrescine => spermidine (module M00133, complete in this genome)
1. L-Arginine <=> Agmatine. L-Arginine <=> Agmatine + CO2 (R00566, EC 4.1.1.19). Catalysed by arginine decarboxylase: H5J24_03515.
2. Agmatine <=> Putrescine. Agmatine + H2O <=> Putrescine + Urea (R01157, EC 3.5.3.11). Catalysed by agmatinase: speB (H5J24_03530).
3. New starting compound: S-Adenosyl-L-methionine <=> S-Adenosylmethioninamine. S-Adenosyl-L-methionine + H+ <=> S-Adenosylmethioninamine + CO2 (R00178, EC 4.1.1.50). Catalysed by S-adenosylmethionine decarboxylase: H5J24_19975.
4. S-Adenosylmethioninamine + Putrescine <=> Spermidine. S-Adenosylmethioninamine + Putrescine <=> 5'-Methylthioadenosine + Spermidine (R01920, EC 2.5.1.16). Catalysed by spermidine synthase: H5J24_19950.

## CMP-KDO biosynthesis, ribulose-5P => CMP-KDO (module M00063, complete in this genome)
1. D-Ribulose 5-phosphate <=> D-Arabinose 5-phosphate. D-Arabinose 5-phosphate <=> D-Ribulose 5-phosphate (R01530, EC 5.3.1.13). Catalysed by arabinose-5-phosphate isomerase: H5J24_07970.
2. D-Arabinose 5-phosphate <=> 3-Deoxy-D-manno-octulosonate 8-phosphate. 3-Deoxy-D-manno-octulosonate 8-phosphate + Orthophosphate <=> Phosphoenolpyruvate + D-Arabinose 5-phosphate + H2O (R03254, EC 2.5.1.55). Catalysed by 2-dehydro-3-deoxyphosphooctonate aldolase (KDO 8-P synthase): kdsA (H5J24_08970).
3. 3-Deoxy-D-manno-octulosonate 8-phosphate <=> 3-Deoxy-D-manno-octulosonate. 3-Deoxy-D-manno-octulosonate 8-phosphate + H2O <=> 3-Deoxy-D-manno-octulosonate + Orthophosphate (R03350, EC 3.1.3.45). Catalysed by 3-deoxy-D-manno-octulosonate 8-phosphate phosphatase (KDO 8-P phosphatase): H5J24_22835.
4. 3-Deoxy-D-manno-octulosonate <=> CMP-3-deoxy-D-manno-octulosonate. CTP + 3-Deoxy-D-manno-octulosonate <=> Diphosphate + CMP-3-deoxy-D-manno-octulosonate (R03351, EC 2.7.7.38). Catalysed by 3-deoxy-manno-octulosonate cytidylyltransferase (CMP-KDO synthetase): kdsB (H5J24_08820).

## Histidine degradation, histidine => N-formiminoglutamate => glutamate (module M00045, complete in this genome)
1. L-Histidine <=> Urocanate. L-Histidine <=> Urocanate + Ammonia (R01168, EC 4.3.1.3). Catalysed by histidine ammonia-lyase: hutH (H5J24_19030), H5J24_24425.
2. Urocanate <=> 4-Imidazolone-5-propanoate. 4-Imidazolone-5-propanoate <=> Urocanate + H2O (R02914, EC 4.2.1.49). Catalysed by urocanate hydratase: H5J24_06980.
3. 4-Imidazolone-5-propanoate <=> N-Formimino-L-glutamate. 4-Imidazolone-5-propanoate + H2O <=> N-Formimino-L-glutamate (R02288, EC 3.5.2.7). Catalysed by imidazolonepropionase: H5J24_00845.
4. N-Formimino-L-glutamate <=> N-Formyl-L-glutamate. Reaction R02286. No gene is listed for this step.
5. N-Formyl-L-glutamate <=> L-Glutamate. Reaction R00525. No gene is listed for this step.
Alternative to steps 4-5: N-Formimino-L-glutamate <=> L-Glutamate. N-Formimino-L-glutamate + H2O <=> L-Glutamate + Formamide (R02285, EC 3.5.3.8). Catalysed by formiminoglutamase: hutG (H5J24_00855).

## Leucine biosynthesis, 2-oxoisovalerate => 2-oxoisocaproate (module M00432, complete in this genome)
1. 3-Methyl-2-oxobutanoic acid + Acetyl-CoA <=> alpha-Isopropylmalate. alpha-Isopropylmalate + CoA <=> Acetyl-CoA + 3-Methyl-2-oxobutanoic acid + H2O (R01213, EC 2.3.3.13). Catalysed by 2-isopropylmalate synthase: H5J24_10115.
2. alpha-Isopropylmalate => (2R,3S)-3-Isopropylmalate. alpha-Isopropylmalate <=> 2-Isopropylmaleate + H2O (R03968, EC 4.2.1.33). Catalysed by 3-isopropylmalate/(R)-2-methylmalate dehydratase large subunit: leuC (H5J24_10110); 3-isopropylmalate/(R)-2-methylmalate dehydratase small subunit: leuD (H5J24_10105). Then: (2R,3S)-3-Isopropylmalate <=> 2-Isopropylmaleate + H2O (R04001, EC 4.2.1.33). Catalysed by 3-isopropylmalate/(R)-2-methylmalate dehydratase large subunit: leuC; 3-isopropylmalate/(R)-2-methylmalate dehydratase small subunit: leuD.
3. (2R,3S)-3-Isopropylmalate <=> 4-Methyl-2-oxopentanoate. (2R,3S)-3-Isopropylmalate + NAD+ <=> (2S)-2-Isopropyl-3-oxosuccinate + NADH + H+ (R04426, EC 1.1.1.85). Catalysed by 3-isopropylmalate dehydrogenase: leuB (H5J24_10100). Then: 4-Methyl-2-oxopentanoate + CO2 <=> (2S)-2-Isopropyl-3-oxosuccinate (R01652). Non-enzymatic.

## dTDP-L-Rha biosynthesis, Glc-1P => dTDP-L-Rha (module M00793, complete in this genome)
1. D-Glucose 1-phosphate <=> dTDP-glucose. dTTP + D-Glucose 1-phosphate <=> Diphosphate + dTDP-glucose (R02328, EC 2.7.7.24). Catalysed by glucose-1-phosphate thymidylyltransferase: H5J24_19570, rfbA (H5J24_20780).
2. dTDP-glucose <=> dTDP-4-oxo-6-deoxy-D-glucose. dTDP-glucose <=> dTDP-4-oxo-6-deoxy-D-glucose + H2O (R06513, EC 4.2.1.46). Catalysed by dTDP-glucose 4,6-dehydratase: rfbB (H5J24_20775).
3. dTDP-4-oxo-6-deoxy-D-glucose <=> dTDP-4-dehydro-beta-L-rhamnose (R06514, EC 5.1.3.13). Catalysed by dTDP-4-dehydrorhamnose 3,5-epimerase: rfbC (H5J24_03340).
4. dTDP-4-dehydro-beta-L-rhamnose <=> dTDP-L-rhamnose. dTDP-L-rhamnose + NADP+ <=> dTDP-4-dehydro-beta-L-rhamnose + NADPH + H+ (R02777, EC 1.1.1.133). Catalysed by dTDP-4-dehydrorhamnose reductase: rfbD (H5J24_24675).

## Lipoic acid biosynthesis, plants and bacteria, octanoyl-ACP => dihydrolipoyl-E2/H (module M00881, complete in this genome)
1. Octanoyl-[acp] <=> [Lipoyl-carrier protein E2]-N6-octanoyl-L-lysine. Octanoyl-[acp] + Lipoyl-carrier protein E2 <=> [Lipoyl-carrier protein E2]-N6-octanoyl-L-lysine + Acyl-carrier protein (R12427, EC 2.3.1.181). Catalysed by lipoyl(octanoyl) transferase: lipB (H5J24_13900).
2. [Lipoyl-carrier protein E2]-N6-octanoyl-L-lysine <=> Enzyme N6-(dihydrolipoyl)lysine. [Lipoyl-carrier protein E2]-N6-octanoyl-L-lysine + [Fe-S] cluster scaffold protein carrying a [4Fe-4S]2+ cluster + 2 S-Adenosyl-L-methionine + 2 Reduced [2Fe-2S] ferredoxin + 8 H+ <=> Enzyme N6-(dihydrolipoyl)lysine + [Fe-S] cluster scaffold protein + 2 Hydrogen sulfide + 4 Fe2+ + 2 L-Methionine + 2 5'-Deoxyadenosine + 2 Oxidized [2Fe-2S] ferredoxin (R12423, EC 2.8.1.8). Catalysed by lipoyl synthase: lipA (H5J24_15835).
3. From the substrate of step 1: Octanoyl-[acp] <=> [Glycine cleavage system H]-N6-octanoyl-L-lysine. Octanoyl-[acp] + Glycine cleavage system H <=> [Glycine cleavage system H]-N6-octanoyl-L-lysine + Acyl-carrier protein (R12428, EC 2.3.1.181). Catalysed by lipoyl(octanoyl) transferase: lipB.
4. [Glycine cleavage system H]-N6-octanoyl-L-lysine <=> Dihydrolipoylprotein. [Glycine cleavage system H]-N6-octanoyl-L-lysine + [Fe-S] cluster scaffold protein carrying a [4Fe-4S]2+ cluster + 2 S-Adenosyl-L-methionine + 2 Reduced [2Fe-2S] ferredoxin + 8 H+ <=> Dihydrolipoylprotein + [Fe-S] cluster scaffold protein + 2 Hydrogen sulfide + 4 Fe2+ + 2 L-Methionine + 2 5'-Deoxyadenosine + 2 Oxidized [2Fe-2S] ferredoxin (R12424, EC 2.8.1.8). Catalysed by lipoyl synthase: lipA.

## Proline metabolism (module M00972, complete in this genome)
1. L-Ornithine <=> L-Glutamate 5-semialdehyde. L-Ornithine + 2-Oxoglutarate <=> L-Glutamate 5-semialdehyde + L-Glutamate (R00667, EC 2.6.1.13). Catalysed by ornithine--oxo-acid transaminase: rocD (H5J24_00430).
2. L-Glutamate 5-semialdehyde <=> (S)-1-Pyrroline-5-carboxylate. L-Glutamate 5-semialdehyde <=> (S)-1-Pyrroline-5-carboxylate + H2O (R03314). Non-enzymatic.
3. (S)-1-Pyrroline-5-carboxylate <=> L-Proline. L-Proline + NAD+ <=> (S)-1-Pyrroline-5-carboxylate + NADH + H+ (R01248, EC 1.5.1.2). Catalysed by pyrroline-5-carboxylate reductase: H5J24_02410. Alternatively: L-Proline + NADP+ <=> (S)-1-Pyrroline-5-carboxylate + NADPH + H+ (R01251, EC 1.5.1.2). Catalysed by pyrroline-5-carboxylate reductase: H5J24_02410.
4. L-Proline <=> (S)-1-Pyrroline-5-carboxylate. L-Proline + Quinone <=> (S)-1-Pyrroline-5-carboxylate + Hydroquinone (R01253, EC 1.5.5.2). Catalysed by proline dehydrogenase: H5J24_08575.

## Thiamine salvage pathway, HMP/HET => TMP (module M00899, complete in this genome)
1. 5-(2-Hydroxyethyl)-4-methylthiazole <=> 4-Methyl-5-(2-phosphooxyethyl)thiazole. ATP + 5-(2-Hydroxyethyl)-4-methylthiazole <=> ADP + 4-Methyl-5-(2-phosphooxyethyl)thiazole (R04448, EC 2.7.1.50). Catalysed by hydroxyethylthiazole kinase: thiM (H5J24_17445).
2. New starting compound: 4-Amino-5-hydroxymethyl-2-methylpyrimidine <=> 4-Amino-2-methyl-5-(phosphooxymethyl)pyrimidine. ATP + 4-Amino-5-hydroxymethyl-2-methylpyrimidine <=> ADP + 4-Amino-2-methyl-5-(phosphooxymethyl)pyrimidine (R03471, EC 2.7.1.49). Catalysed by hydroxymethylpyrimidine/phosphomethylpyrimidine kinase: thiD (H5J24_17455).
3. 4-Amino-2-methyl-5-(phosphooxymethyl)pyrimidine <=> 4-Amino-5-hydroxymethyl-2-methylpyrimidine diphosphate. ATP + 4-Amino-2-methyl-5-(phosphooxymethyl)pyrimidine <=> ADP + 4-Amino-5-hydroxymethyl-2-methylpyrimidine diphosphate (R04509, EC 2.7.4.7). Catalysed by hydroxymethylpyrimidine/phosphomethylpyrimidine kinase: thiD.
4. 4-Amino-5-hydroxymethyl-2-methylpyrimidine diphosphate + 4-Methyl-5-(2-phosphooxyethyl)thiazole <=> Thiamin monophosphate. 4-Amino-5-hydroxymethyl-2-methylpyrimidine diphosphate + 4-Methyl-5-(2-phosphooxyethyl)thiazole <=> Diphosphate + Thiamin monophosphate (R03223, EC 2.5.1.3). Catalysed by thiamine-phosphate pyrophosphorylase: H5J24_24180, thiE (H5J24_24185).

## C10-C20 isoprenoid biosynthesis, bacteria (module M00364, complete in this genome)
1. Dimethylallyl diphosphate + Isopentenyl diphosphate <=> Geranyl diphosphate. Dimethylallyl diphosphate + Isopentenyl diphosphate <=> Diphosphate + Geranyl diphosphate (R01658, EC 2.5.1.1). Catalysed by geranylgeranyl diphosphate synthase, type II: H5J24_16675.
2. Geranyl diphosphate + Isopentenyl diphosphate <=> trans,trans-Farnesyl diphosphate. Geranyl diphosphate + Isopentenyl diphosphate <=> Diphosphate + trans,trans-Farnesyl diphosphate (R02003, EC 2.5.1.10). Catalysed by geranylgeranyl diphosphate synthase, type II: H5J24_16675.
3. trans,trans-Farnesyl diphosphate + Isopentenyl diphosphate <=> Geranylgeranyl diphosphate. trans,trans-Farnesyl diphosphate + Isopentenyl diphosphate <=> Diphosphate + Geranylgeranyl diphosphate (R02061, EC 2.5.1.29). Catalysed by geranylgeranyl diphosphate synthase, type II: H5J24_16675.

## Phosphatidylethanolamine (PE) biosynthesis, PA => PS => PE (module M00093, complete in this genome)
1. Phosphatidate <=> CDP-diacylglycerol. CTP + Phosphatidate <=> Diphosphate + CDP-diacylglycerol (R01799, EC 2.7.7.41). Catalysed by phosphatidate cytidylyltransferase: H5J24_21230.
2. CDP-diacylglycerol <=> Phosphatidylserine. CDP-diacylglycerol + L-Serine <=> CMP + Phosphatidylserine (R01800, EC 2.7.8.8). Catalysed by CDP-diacylglycerol---serine O-phosphatidyltransferase: H5J24_02760.
3. Phosphatidylserine <=> Phosphatidylethanolamine. Phosphatidylserine <=> Phosphatidylethanolamine + CO2 (R02055, EC 4.1.1.65). Catalysed by phosphatidylserine decarboxylase: H5J24_21225.

## Glycogen biosynthesis, glucose-1P => glycogen/starch (module M00854, complete in this genome)
1. D-Glucose 1-phosphate <=> UDP-glucose. Reaction R00289. No gene is listed for this step.
2. UDP-glucose <=> Amylose. Reaction R00292. No gene is listed for this step.
3. From the substrate of step 1: D-Glucose 1-phosphate <=> ADP-glucose. ATP + D-Glucose 1-phosphate <=> Diphosphate + ADP-glucose (R00948, EC 2.7.7.27). Catalysed by glucose-1-phosphate adenylyltransferase: H5J24_08275.
4. ADP-glucose <=> Amylose. ADP-glucose + Amylose <=> ADP + Amylose (R02421, EC 2.4.1.21). Catalysed by starch synthase: H5J24_08265, H5J24_17895.
5. Amylose <=> Starch (R02110, EC 2.4.1.18). Catalysed by 1,4-alpha-glucan branching enzyme: glgB (H5J24_08260).

## Cysteine biosynthesis, serine => cysteine (module M00021, complete in this genome)
1. L-Serine <=> O-Acetyl-L-serine. L-Serine + Acetyl-CoA <=> O-Acetyl-L-serine + CoA (R00586, EC 2.3.1.30). Catalysed by serine O-acetyltransferase: H5J24_09645, H5J24_20975.
2. O-Acetyl-L-serine + Hydrogen sulfide <=> L-Cysteine. O-Acetyl-L-serine + Hydrogen sulfide <=> L-Cysteine + Acetate (R00897, EC 2.5.1.47). Catalysed by cysteine synthase: cysK (H5J24_09640), H5J24_24090.

## UDP-GlcA/GalA biosynthesis, UDP-Glc => UDP-GlcA => UDP-GalA (module M00999, complete in this genome)
1. UDP-glucose <=> UDP-glucuronate. UDP-glucose + H2O + 2 NAD+ <=> UDP-glucuronate + 2 NADH + 2 H+ (R00286, EC 1.1.1.22). Catalysed by UDPglucose 6-dehydrogenase: H5J24_20770.
2. UDP-glucuronate <=> UDP-D-galacturonate (R01385, EC 5.1.3.6). Catalysed by UDP-glucuronate 4-epimerase: H5J24_23425.

## Tetrahydrofolate biosynthesis, GTP => THF (module M00126, partly present)
1. GTP <=> Formamidopyrimidine nucleoside triphosphate. GTP + H2O <=> Formamidopyrimidine nucleoside triphosphate (R00428, EC 3.5.4.16). Catalysed by GTP cyclohydrolase IA: folE (H5J24_19770).
2. Formamidopyrimidine nucleoside triphosphate <=> 2,5-Diaminopyrimidine nucleoside triphosphate. Formamidopyrimidine nucleoside triphosphate + H2O <=> 2,5-Diaminopyrimidine nucleoside triphosphate + Formate (R05046, EC 3.5.4.16). Catalysed by GTP cyclohydrolase IA: folE.
3. 2,5-Diaminopyrimidine nucleoside triphosphate <=> 2,5-Diamino-6-(5'-triphosphoryl-3',4'-trihydroxy-2'-oxopentyl)-amino-4-oxopyrimidine (R05048, EC 3.5.4.16). Catalysed by GTP cyclohydrolase IA: folE.
4. 2,5-Diamino-6-(5'-triphosphoryl-3',4'-trihydroxy-2'-oxopentyl)-amino-4-oxopyrimidine <=> 7,8-Dihydroneopterin 3'-triphosphate. 7,8-Dihydroneopterin 3'-triphosphate + H2O <=> 2,5-Diamino-6-(5'-triphosphoryl-3',4'-trihydroxy-2'-oxopentyl)-amino-4-oxopyrimidine (R04639, EC 3.5.4.16). Catalysed by GTP cyclohydrolase IA: folE.
5. 7,8-Dihydroneopterin 3'-triphosphate <=> Dihydroneopterin phosphate. Reaction R04638. No gene is listed for this step.
6. Dihydroneopterin phosphate <=> 7,8-Dihydroneopterin. Reaction R04621. No gene is listed for this step.
Alternative to steps 5-6: 7,8-Dihydroneopterin 3'-triphosphate <=> 7,8-Dihydroneopterin. 7,8-Dihydroneopterin 3'-triphosphate + 3 H2O <=> 7,8-Dihydroneopterin + 3 Orthophosphate (R04620, EC 3.1.3.1). Catalysed by alkaline phosphatase: H5J24_00100; alkaline phosphatase D: H5J24_18545.
7. 7,8-Dihydroneopterin <=> 6-(Hydroxymethyl)-7,8-dihydropterin. 7,8-Dihydroneopterin <=> Glycolaldehyde + 6-(Hydroxymethyl)-7,8-dihydropterin (R03504, EC 4.1.2.25). Catalysed by 7,8-dihydroneopterin aldolase/epimerase/oxygenase: folB (H5J24_02140).
8. 6-(Hydroxymethyl)-7,8-dihydropterin <=> 6-Hydroxymethyl-7,8-dihydropterin diphosphate. Reaction R03503. No gene is listed for this step.
9. From the product of step 7: 6-(Hydroxymethyl)-7,8-dihydropterin <=> Dihydropteroate. Reaction R03066. No gene is listed for this step.
10. From the product of step 8: 6-Hydroxymethyl-7,8-dihydropterin diphosphate <=> Dihydropteroate. Reaction R03067. No gene is listed for this step.
11. Dihydropteroate <=> Dihydrofolate. ATP + Dihydropteroate + L-Glutamate <=> ADP + Orthophosphate + Dihydrofolate (R02237, EC 6.3.2.12, 6.3.2.17). Catalysed by dihydrofolate synthase / folylpolyglutamate synthase: H5J24_22495.
12. Dihydrofolate <=> Tetrahydrofolate. Tetrahydrofolate + NAD+ <=> Dihydrofolate + NADH + H+ (R00936, EC 1.5.1.3). Catalysed by dihydrofolate reductase: H5J24_18915. Alternatively: Tetrahydrofolate + NADP+ <=> Dihydrofolate + NADPH + H+ (R00939, EC 1.5.1.3). Catalysed by dihydrofolate reductase: H5J24_18915.

## Heme biosynthesis, plants and bacteria, glutamate => heme (module M00121, partly present)
1. L-Glutamate <=> L-Glutamyl-tRNA(Glu). tRNA(Glu) + L-Glutamate + ATP <=> L-Glutamyl-tRNA(Glu) + Diphosphate + AMP (R05578, EC 6.1.1.17, 6.1.1.24). Catalysed by glutamyl-tRNA synthetase: gltX (H5J24_00390).
2. L-Glutamyl-tRNA(Glu) <=> (S)-4-Amino-5-oxopentanoate. L-Glutamyl-tRNA(Glu) + NADPH + H+ <=> (S)-4-Amino-5-oxopentanoate + tRNA(Glu) + NADP+ (R04109, EC 1.2.1.70). Catalysed by glutamyl-tRNA reductase: hemA (H5J24_21660).
3. (S)-4-Amino-5-oxopentanoate <=> 5-Aminolevulinate. 5-Aminolevulinate <=> (S)-4-Amino-5-oxopentanoate (R02272, EC 5.4.3.8). Catalysed by glutamate-1-semialdehyde 2,1-aminomutase: hemL (H5J24_04110).
4. 5-Aminolevulinate <=> Porphobilinogen. 2 5-Aminolevulinate <=> Porphobilinogen + 2 H2O (R00036, EC 4.2.1.24). Catalysed by porphobilinogen synthase: hemB (H5J24_03450).
5. Porphobilinogen <=> Hydroxymethylbilane. 4 Porphobilinogen + H2O <=> Hydroxymethylbilane + 4 Ammonia (R00084, EC 2.5.1.61). Catalysed by hydroxymethylbilane synthase: hemC (H5J24_21665).
6. Hydroxymethylbilane <=> Uroporphyrinogen III. Hydroxymethylbilane <=> Uroporphyrinogen III + H2O (R03165, EC 4.2.1.75). Catalysed by uroporphyrinogen-III synthase: H5J24_21280, H5J24_21670.
7. Uroporphyrinogen III <=> Coproporphyrinogen III. Uroporphyrinogen III <=> Coproporphyrinogen III + 4 CO2 (R03197, EC 4.1.1.37). Catalysed by uroporphyrinogen decarboxylase: hemE (H5J24_21675).
8. Coproporphyrinogen III <=> Protoporphyrinogen IX. Reaction R03220 or R06895. No gene is listed for this step.
9. Protoporphyrinogen IX <=> Protoporphyrin. Protoporphyrinogen IX + 3 Acceptor <=> Protoporphyrin + 3 Reduced acceptor (R12605, EC 1.3.99.-). Catalysed by protoporphyrinogen IX oxidase: H5J24_14050.
10. Protoporphyrin <=> Heme. Protoporphyrin + Fe2+ <=> Heme + 2 H+ (R00310, EC 4.98.1.1). Catalysed by protoporphyrin/coproporphyrin ferrochelatase: hemH (H5J24_02275), hemH (H5J24_10910).

## Histidine biosynthesis, PRPP => histidine (module M00026, partly present)
1. 5-Phospho-alpha-D-ribose 1-diphosphate <=> 1-(5-Phospho-D-ribosyl)-ATP. 1-(5-Phospho-D-ribosyl)-ATP + Diphosphate <=> ATP + 5-Phospho-alpha-D-ribose 1-diphosphate (R01071, EC 2.4.2.17). Catalysed by ATP phosphoribosyltransferase: H5J24_10300.
2. 1-(5-Phospho-D-ribosyl)-ATP <=> Phosphoribosyl-AMP. 1-(5-Phospho-D-ribosyl)-ATP + H2O <=> Phosphoribosyl-AMP + Diphosphate (R04035, EC 3.6.1.31). Catalysed by phosphoribosyl-AMP cyclohydrolase / phosphoribosyl-ATP pyrophosphohydrolase: H5J24_10265.
3. Phosphoribosyl-AMP <=> 5-(5-Phospho-D-ribosylaminoformimino)-1-(5-phosphoribosyl)-imidazole-4-carboxamide. Phosphoribosyl-AMP + H2O <=> 5-(5-Phospho-D-ribosylaminoformimino)-1-(5-phosphoribosyl)-imidazole-4-carboxamide (R04037, EC 3.5.4.19). Catalysed by phosphoribosyl-AMP cyclohydrolase / phosphoribosyl-ATP pyrophosphohydrolase: H5J24_10265.
4. 5-(5-Phospho-D-ribosylaminoformimino)-1-(5-phosphoribosyl)-imidazole-4-carboxamide <=> N-(5'-Phospho-D-1'-ribulosylformimino)-5-amino-1-(5''-phospho-D-ribosyl)-4-imidazolecarboxamide (R04640, EC 5.3.1.16). Catalysed by phosphoribosylformimino-5-aminoimidazole carboxamide ribotide isomerase: hisA (H5J24_10275).
5. N-(5'-Phospho-D-1'-ribulosylformimino)-5-amino-1-(5''-phospho-D-ribosyl)-4-imidazolecarboxamide <=> D-erythro-1-(Imidazol-4-yl)glycerol 3-phosphate. N-(5'-Phospho-D-1'-ribulosylformimino)-5-amino-1-(5''-phospho-D-ribosyl)-4-imidazolecarboxamide + L-Glutamine <=> D-erythro-1-(Imidazol-4-yl)glycerol 3-phosphate + 1-(5'-Phosphoribosyl)-5-amino-4-imidazolecarboxamide + L-Glutamate (R04558, EC 4.3.2.10). Catalysed by imidazole glycerol-phosphate synthase subunit HisF: hisF (H5J24_10270); imidazole glycerol-phosphate synthase subunit HisH: hisH (H5J24_10280).
6. D-erythro-1-(Imidazol-4-yl)glycerol 3-phosphate <=> 3-(Imidazol-4-yl)-2-oxopropyl phosphate. D-erythro-1-(Imidazol-4-yl)glycerol 3-phosphate <=> 3-(Imidazol-4-yl)-2-oxopropyl phosphate + H2O (R03457, EC 4.2.1.19). Catalysed by imidazoleglycerol-phosphate dehydratase / histidinol-phosphatase: hisB (H5J24_10285).
